Fatty acid elongation in Sus scrofa
Subsystem of Path2Models BMID000000140513, a genome-scale metabolic model of Sus scrofa. It holds 32 reactions and 39 genes.
The model assigns no subsystems; reactions are grouped by the KEGG pathway of their KEGG reaction, so a group may be only a fragment of its pathway. Arrows are two-way because the pipeline did not curate directions.

1. hexadecanoyl-CoA:NADP+ trans-2-oxidoreductase, EC 1.3.1.38, 1.3.1.8
   H(+) + (E)-hexadec-2-enoyl-CoA + NADPH <=> NADP(+) + palmitoyl-CoA  (intracellular)
   Genes: MECR or ACOX1 or ACADVL or ACOX3 or ACADL or ACADM
   KEGG R01278

2. trans-Tetradec-2-enoyl-CoA reductase, EC 1.3.1.38, 1.3.1.8
   H(+) + NADPH + trans-tetradec-2-enoyl-CoA <=> myristoyl-CoA(4-) + NADP(+)  (intracellular)
   Genes: MECR or ACOX1 or ACADVL or ACOX3 or ACADL or ACADM
   KEGG R03989

3. trans-Dodec-2-enoyl-CoA reductase, EC 1.3.1.38, 1.3.1.8
   H(+) + NADPH + trans-dodec-2-enoyl-CoA(4-) <=> lauroyl-CoA(4-) + NADP(+)  (intracellular)
   Genes: MECR or ACOX1 or ACOX3 or ACADL or ACADM
   KEGG R03856

4. Lauroyl-CoA:acetyl-CoA C-acyltransferase, EC 2.3.1.155, 2.3.1.16, 2.3.1.9
   CoA + 3-oxotetradecanoyl-CoA <=> acetyl-CoA(4-) + lauroyl-CoA(4-)  (intracellular)
   Genes: ACAA2 or HADHB or ACAA1
   KEGG R03858

5. myristoyl-CoA:acetylCoA C-myristoyltransferase, EC 2.3.1.155, 2.3.1.16, 2.3.1.9
   CoA + 3-oxopalmitoyl-CoA(4-) <=> acetyl-CoA(4-) + myristoyl-CoA(4-)  (intracellular)
   Genes: ACAA2 or HADHB or ACAA1
   KEGG R03991

6. Decanoyl-CoA:acetyl-CoA C-acyltransferase, EC 2.3.1.155, 2.3.1.16, 2.3.1.9
   CoA + 3-oxolauroyl-CoA <=> acetyl-CoA(4-) + decanoyl-CoA  (intracellular)
   Genes: ACAA2 or HADHB or ACAA1
   KEGG R04742

7. Octanoyl-CoA:acetyl-CoA C-acyltransferase, EC 2.3.1.155, 2.3.1.16, 2.3.1.9
   CoA + 3-oxodecanoyl-CoA <=> acetyl-CoA(4-) + octanoyl-CoA(4-)  (intracellular)
   Genes: ACAA2 or HADHB or ACAA1
   KEGG R03778

8. Hexanoyl-CoA:acetyl-CoA C-acyltransferase, EC 2.3.1.155, 2.3.1.16, 2.3.1.9
   CoA + 3-oxooctanoyl-CoA <=> acetyl-CoA(4-) + hexanoyl-CoA  (intracellular)
   Genes: ACAA2 or HADHB or ACAA1
   KEGG R04747

9. butanoyl-CoA:acetyl-CoA C-butanoyltransferase, EC 2.3.1.155, 2.3.1.16, 2.3.1.9
   CoA + 3-oxohexanoyl-CoA <=> acetyl-CoA(4-) + butanoyl-CoA  (intracellular)
   Genes: ACAA2 or HADHB or ACAT2 or ACAT1 or ACAA1
   KEGG R01177

10. Acyl-CoA:acetyl-CoA C-acyltransferase, EC 2.3.1.16
   CoA + 3-oxo-fatty acyl-CoA <=> acetyl-CoA(4-) + acyl-CoA  (intracellular)
   Genes: ACAA2 or HADHB
   KEGG R00391

11. acyl-CoA:NADP+ 2-oxidoreductase, EC 1.3.1.37, 1.3.1.38, 1.3.1.8, 1.3.1.93
   H(+) + trans-2,3-didehydroacyl-CoA + NADPH <=> acyl-CoA + NADP(+)  (intracellular)
   Genes: TECR or MECR
   KEGG R00385, R00387

12. long-chain fatty-acyl-CoA hydrolase, EC 3.1.2.2
   H2O + acyl-CoA <=> CoA + oleate  (intracellular)
   Genes: LOC100158115 or ACOT7
   KEGG R09450

13. acyl-CoA:malonyl-CoA C-acyltransferase (decarboxylating), EC 2.3.1.199
   CoA + CO(2) + 3-oxo-fatty acyl-CoA <=> malonyl-CoA(5-) + acyl-CoA  (intracellular)
   Genes: ELOVL2 or ELOVL3 or ELOVL5 or ELOVL1 or ELOVL6 or ELOVL4 or ELOVL7 or ELOVL4
   KEGG R09419

14. trans-Dec-2-enoyl-CoA reductase, EC 1.3.1.38, 1.3.1.8
   H(+) + trans-dec-2-enoyl-CoA + NADPH <=> decanoyl-CoA + NADP(+)  (intracellular)
   Genes: MECR or ACOX1 or ACOX3 or ACADL or ACADM
   KEGG R04753

15. trans-Oct-2-enoyl-CoA reductase, EC 1.3.1.38, 1.3.1.8
   H(+) + NADPH + trans-oct-2-enoyl-CoA <=> octanoyl-CoA(4-) + NADP(+)  (intracellular)
   Genes: MECR or ACOX1 or ACOX3 or ACADL or ACADM
   KEGG R03776

16. trans-Hex-2-enoyl-CoA reductase, EC 1.3.1.38, 1.3.1.8
   H(+) + NADPH + trans-hex-2-enoyl-CoA <=> NADP(+) + hexanoyl-CoA  (intracellular)
   Genes: MECR or ACOX1 or ACADSB or ACOX3 or ACADL or ACADS or ACADM
   KEGG R06985

17. (3R)-3-Hydroxyacyl-CoA:NADP+ oxidoreductase, EC 1.1.1.330, 1.1.1.36
   H(+) + NADPH + 3-oxo-fatty acyl-CoA <=> NADP(+) + (R)-3-hydroxyacyl-CoA  (intracellular)
   Genes: HSD17B12
   KEGG R01779

18. Palmitoyl-CoA hydrolase, EC 3.1.2.2, 3.1.2.22
   H2O + palmitoyl-CoA <=> H(+) + palmitate + CoA  (intracellular)
   Genes: PPT2 or PPT1 or LOC100158115 or ACOT7 or LOC100515185 or ACSBG1 or ACSL5 or ACSL3 or ACSBG2 or ACSL6 or ACSL4 or ACSL1
   KEGG R01274

19. (S)-3-Hydroxyhexadecanoyl-CoA hydro-lyase, EC 4.2.1.17, 4.2.1.74
   H2O + (E)-hexadec-2-enoyl-CoA <=> (S)-3-hydroxypalmitoyl-CoA  (intracellular)
   Genes: ECHS1 or HADHA or EHHADH
   KEGG R04738

20. (S)-3-Hydroxyhexadecanoyl-CoA:NAD+ oxidoreductase, EC 1.1.1.211, 1.1.1.35
   H(+) + NADH(2-) + 3-oxopalmitoyl-CoA(4-) <=> NAD(+) + (S)-3-hydroxypalmitoyl-CoA  (intracellular)
   Genes: HADHA or HADH or EHHADH
   KEGG R04737

21. (S)-3-Hydroxytetradecanoyl-CoA:NAD+ oxidoreductase, EC 1.1.1.211, 1.1.1.35
   H(+) + NADH(2-) + 3-oxotetradecanoyl-CoA <=> (S)-3-hydroxytetradecanoyl-CoA + NAD(+)  (intracellular)
   Genes: HADHA or HADH or EHHADH
   KEGG R04739

22. (S)-3-Hydroxytetradecanoyl-CoA hydro-lyase, EC 4.2.1.17, 4.2.1.74
   H2O + trans-tetradec-2-enoyl-CoA <=> (S)-3-hydroxytetradecanoyl-CoA  (intracellular)
   Genes: ECHS1 or HADHA or EHHADH
   KEGG R04740

23. (S)-3-hydroxydodecanoyl-CoA:NAD+ oxidoreductase, EC 1.1.1.211, 1.1.1.35
   H(+) + NADH(2-) + 3-oxolauroyl-CoA <=> (S)-3-hydroxylauroyl-CoA + NAD(+)  (intracellular)
   Genes: HADHA or HADH or EHHADH
   KEGG R04741

24. (S)-3-Hydroxydodecanoyl-CoA hydro-lyase, EC 4.2.1.17, 4.2.1.74
   H2O + trans-dodec-2-enoyl-CoA(4-) <=> (S)-3-hydroxylauroyl-CoA  (intracellular)
   Genes: ECHS1 or HADHA or EHHADH
   KEGG R04170

25. (S)-hydroxydecanoyl-CoA:NAD+ oxidoreductase, EC 1.1.1.211, 1.1.1.35
   H(+) + NADH(2-) + 3-oxodecanoyl-CoA <=> (S)-3-hydroxydecanoyl-CoA + NAD(+)  (intracellular)
   Genes: HADHA or HADH or EHHADH
   KEGG R04743

26. (S)-Hydroxydecanoyl-CoA hydro-lyase, EC 4.2.1.17, 4.2.1.74
   H2O + trans-dec-2-enoyl-CoA <=> (S)-3-hydroxydecanoyl-CoA  (intracellular)
   Genes: ECHS1 or HADHA or EHHADH
   KEGG R04744

27. (S)-hydroxyoctanoyl-CoA:NAD+ oxidoreductase, EC 1.1.1.211, 1.1.1.35
   H(+) + NADH(2-) + 3-oxooctanoyl-CoA <=> (S)-3-hydroxyoctanoyl-CoA + NAD(+)  (intracellular)
   Genes: HADHA or HADH or EHHADH
   KEGG R04745

28. (S)-Hydroxyoctanoyl-CoA hydro-lyase, EC 4.2.1.17, 4.2.1.74
   H2O + trans-oct-2-enoyl-CoA <=> (S)-3-hydroxyoctanoyl-CoA  (intracellular)
   Genes: ECHS1 or HADHA or EHHADH
   KEGG R04746

29. (S)-hydroxyhexanoyl-CoA:NAD+ oxidoreductase, EC 1.1.1.211, 1.1.1.35
   H(+) + NADH(2-) + 3-oxohexanoyl-CoA <=> (S)-3-hydroxyhexanoyl-CoA + NAD(+)  (intracellular)
   Genes: HADHA or HADH or EHHADH
   KEGG R04748

30. (S)-Hydroxyhexanoyl-CoA hydro-lyase, EC 4.2.1.-, 4.2.1.17, 4.2.1.74
   H2O + trans-hex-2-enoyl-CoA <=> (S)-3-hydroxyhexanoyl-CoA  (intracellular)
   Genes: ECHS1 or HADHA or EHHADH
   KEGG R04749

31. (3S)-3-Hydroxyacyl-CoA:NAD+ oxidoreductase, EC 1.1.1.211, 1.1.1.35
   H(+) + NADH(2-) + 3-oxo-fatty acyl-CoA <=> NAD(+) + (S)-3-hydroxyacyl-CoA  (intracellular)
   Genes: HADH or HADHA
   KEGG R01778

32. (3S)-3-Hydroxyacyl-CoA hydro-lyase, EC 4.2.1.134, 4.2.1.17, 4.2.1.74
   H2O + trans-2,3-didehydroacyl-CoA <=> (S)-3-hydroxyacyl-CoA  (intracellular)
   Genes: HACD1 or ECHS1 or HADHA
   KEGG R02685